blankName (saracardoso/Metabolic_Models): Protein assembly
Organism: Homo sapiens
24 reactions and 13 genes.

- 1827 ATP + 13 glycyl-tRNA(gly) + 1828 H2O + 63 L-alanyl-tRNA(ala) + 27 L-arginyl-tRNA(arg) + 17 L-asparaginyl-tRNA(asn) + 36 L-aspartyl-tRNA(asp) + 35 L-cysteinyl-tRNA(cys) + 20 L-glutaminyl-tRNA(gln) + 62 L-glutamyl-tRNA(glu) + 16 L-histidyl-tRNA(his) + 9 L-isoleucyl-tRNA(ile) + 64 L-leucyl-tRNA(leu) + 60 L-lysyl-tRNA(lys) + 7 L-methionyl-tRNA(met) + 35 L-phenylalanyl-tRNA(phe) + 24 L-prolyl-tRNA(pro) + 28 L-seryl-tRNA(ser) + 29 L-threonyl-tRNA(thr) + 2 L-tryptophanyl-tRNA(trp) + 19 L-tyrosyl-tRNA(tyr) + 43 L-valyl-tRNA(val) → 1827 ADP + albumin + 2425 H+ + 1827 Pi + 63 tRNA(ala) + 27 tRNA(arg) + 17 tRNA(asn) + 36 tRNA(asp) + 35 tRNA(cys) + 20 tRNA(gln) + 62 tRNA(glu) + 13 tRNA(gly) + 16 tRNA(his) + 9 tRNA(ile) + 64 tRNA(leu) + 60 tRNA(lys) + 7 tRNA(met) + 35 tRNA(phe) + 24 tRNA(pro) + 28 tRNA(ser) + 29 tRNA(thr) + 2 tRNA(trp) + 19 tRNA(tyr) + 43 tRNA(val) in the cytosol. MAR05151, encoded by ALB. Closed in the default model.
- 1269 ATP + 16 glycyl-tRNA(gly) + 1270 H2O + 34 L-alanyl-tRNA(ala) + 16 L-arginyl-tRNA(arg) + 19 L-asparaginyl-tRNA(asn) + 25 L-aspartyl-tRNA(asp) + 3 L-cysteinyl-tRNA(cys) + 17 L-glutaminyl-tRNA(gln) + 29 L-glutamyl-tRNA(glu) + 9 L-histidyl-tRNA(his) + 20 L-isoleucyl-tRNA(ile) + 59 L-leucyl-tRNA(leu) + 26 L-lysyl-tRNA(lys) + 14 L-methionyl-tRNA(met) + 25 L-phenylalanyl-tRNA(phe) + 16 L-prolyl-tRNA(pro) + 30 L-seryl-tRNA(ser) + 29 L-threonyl-tRNA(thr) + 3 L-tryptophanyl-tRNA(trp) + 9 L-tyrosyl-tRNA(tyr) + 24 L-valyl-tRNA(val) → 1269 ADP + antichymotrypsin + 1680 H+ + 1269 Pi + 34 tRNA(ala) + 16 tRNA(arg) + 19 tRNA(asn) + 25 tRNA(asp) + 3 tRNA(cys) + 17 tRNA(gln) + 29 tRNA(glu) + 16 tRNA(gly) + 9 tRNA(his) + 20 tRNA(ile) + 59 tRNA(leu) + 26 tRNA(lys) + 14 tRNA(met) + 25 tRNA(phe) + 16 tRNA(pro) + 30 tRNA(ser) + 29 tRNA(thr) + 3 tRNA(trp) + 9 tRNA(tyr) + 24 tRNA(val) in the cytosol. MAR05152, encoded by SERPINA3. Closed in the default model.
- 1254 ATP + 24 glycyl-tRNA(gly) + 1255 H2O + 26 L-alanyl-tRNA(ala) + 7 L-arginyl-tRNA(arg) + 19 L-asparaginyl-tRNA(asn) + 24 L-aspartyl-tRNA(asp) + 3 L-cysteinyl-tRNA(cys) + 18 L-glutaminyl-tRNA(gln) + 32 L-glutamyl-tRNA(glu) + 13 L-histidyl-tRNA(his) + 20 L-isoleucyl-tRNA(ile) + 51 L-leucyl-tRNA(leu) + 34 L-lysyl-tRNA(lys) + 10 L-methionyl-tRNA(met) + 27 L-phenylalanyl-tRNA(phe) + 19 L-prolyl-tRNA(pro) + 25 L-seryl-tRNA(ser) + 30 L-threonyl-tRNA(thr) + 3 L-tryptophanyl-tRNA(trp) + 6 L-tyrosyl-tRNA(tyr) + 27 L-valyl-tRNA(val) → 1254 ADP + antitrypsin + 1657 H+ + 1254 Pi + 26 tRNA(ala) + 7 tRNA(arg) + 19 tRNA(asn) + 24 tRNA(asp) + 3 tRNA(cys) + 18 tRNA(gln) + 32 tRNA(glu) + 24 tRNA(gly) + 13 tRNA(his) + 20 tRNA(ile) + 51 tRNA(leu) + 34 tRNA(lys) + 10 tRNA(met) + 27 tRNA(phe) + 19 tRNA(pro) + 25 tRNA(ser) + 30 tRNA(thr) + 3 tRNA(trp) + 6 tRNA(tyr) + 27 tRNA(val) in the cytosol. MAR05153, encoded by SERPINA1.
- 13683 ATP + 207 glycyl-tRNA(gly) + 13684 H2O + 275 L-alanyl-tRNA(ala) + 150 L-arginyl-tRNA(arg) + 247 L-asparaginyl-tRNA(asn) + 233 L-aspartyl-tRNA(asp) + 25 L-cysteinyl-tRNA(cys) + 230 L-glutaminyl-tRNA(gln) + 298 L-glutamyl-tRNA(glu) + 115 L-histidyl-tRNA(his) + 285 L-isoleucyl-tRNA(ile) + 533 L-leucyl-tRNA(leu) + 357 L-lysyl-tRNA(lys) + 79 L-methionyl-tRNA(met) + 224 L-phenylalanyl-tRNA(phe) + 171 L-prolyl-tRNA(pro) + 392 L-seryl-tRNA(ser) + 300 L-threonyl-tRNA(thr) + 37 L-tryptophanyl-tRNA(trp) + 151 L-tyrosyl-tRNA(tyr) + 252 L-valyl-tRNA(val) → 13683 ADP + apoB100 + 18220 H+ + 13683 Pi + 275 tRNA(ala) + 150 tRNA(arg) + 247 tRNA(asn) + 233 tRNA(asp) + 25 tRNA(cys) + 230 tRNA(gln) + 298 tRNA(glu) + 207 tRNA(gly) + 115 tRNA(his) + 285 tRNA(ile) + 533 tRNA(leu) + 357 tRNA(lys) + 79 tRNA(met) + 224 tRNA(phe) + 171 tRNA(pro) + 392 tRNA(ser) + 300 tRNA(thr) + 37 tRNA(trp) + 151 tRNA(tyr) + 252 tRNA(val) in the cytosol. MAR05154, encoded by APOB. Closed in the default model.
- 372 ATP + 6 glycyl-tRNA(gly) + 373 H2O + 11 L-alanyl-tRNA(ala) + 9 L-arginyl-tRNA(arg) + L-asparaginyl-tRNA(asn) + 8 L-aspartyl-tRNA(asp) + 2 L-cysteinyl-tRNA(cys) + 7 L-glutaminyl-tRNA(gln) + 5 L-glutamyl-tRNA(glu) + L-histidyl-tRNA(his) + 4 L-isoleucyl-tRNA(ile) + 20 L-leucyl-tRNA(leu) + 4 L-lysyl-tRNA(lys) + 5 L-methionyl-tRNA(met) + 3 L-phenylalanyl-tRNA(phe) + 9 L-prolyl-tRNA(pro) + 8 L-seryl-tRNA(ser) + 6 L-threonyl-tRNA(thr) + 4 L-tyrosyl-tRNA(tyr) + 11 L-valyl-tRNA(val) → 372 ADP + apo-[ACP] + 496 H+ + 372 Pi + 11 tRNA(ala) + 9 tRNA(arg) + tRNA(asn) + 8 tRNA(asp) + 2 tRNA(cys) + 7 tRNA(gln) + 5 tRNA(glu) + 6 tRNA(gly) + tRNA(his) + 4 tRNA(ile) + 20 tRNA(leu) + 4 tRNA(lys) + 5 tRNA(met) + 3 tRNA(phe) + 9 tRNA(pro) + 8 tRNA(ser) + 6 tRNA(thr) + 4 tRNA(tyr) + 11 tRNA(val) in the cytosol. MAR05155, no gene assigned. Closed in the default model.
- 261 ATP + 3 glycyl-tRNA(gly) + 262 H2O + 3 L-alanyl-tRNA(ala) + L-arginyl-tRNA(arg) + L-asparaginyl-tRNA(asn) + 13 L-aspartyl-tRNA(asp) + L-cysteinyl-tRNA(cys) + 3 L-glutaminyl-tRNA(gln) + 9 L-glutamyl-tRNA(glu) + L-histidyl-tRNA(his) + 8 L-isoleucyl-tRNA(ile) + 10 L-leucyl-tRNA(leu) + 7 L-lysyl-tRNA(lys) + 5 L-methionyl-tRNA(met) + 3 L-phenylalanyl-tRNA(phe) + 5 L-prolyl-tRNA(pro) + 3 L-seryl-tRNA(ser) + L-threonyl-tRNA(thr) + 4 L-tyrosyl-tRNA(tyr) + 6 L-valyl-tRNA(val) → 261 ADP + 334 H+ + mitoApo-[ACP] + 261 Pi + 3 tRNA(ala) + tRNA(arg) + tRNA(asn) + 13 tRNA(asp) + tRNA(cys) + 3 tRNA(gln) + 9 tRNA(glu) + 3 tRNA(gly) + tRNA(his) + 8 tRNA(ile) + 10 tRNA(leu) + 7 tRNA(lys) + 5 tRNA(met) + 3 tRNA(phe) + 5 tRNA(pro) + 3 tRNA(ser) + tRNA(thr) + 4 tRNA(tyr) + 6 tRNA(val) in the cytosol. MAR05156, no gene assigned. Closed in the default model.
- 249 ATP + 3 glycyl-tRNA(gly) + 250 H2O + 5 L-alanyl-tRNA(ala) + 4 L-arginyl-tRNA(arg) + L-asparaginyl-tRNA(asn) + 4 L-aspartyl-tRNA(asp) + 3 L-glutaminyl-tRNA(gln) + 8 L-glutamyl-tRNA(glu) + 4 L-isoleucyl-tRNA(ile) + 12 L-leucyl-tRNA(leu) + 9 L-lysyl-tRNA(lys) + 2 L-methionyl-tRNA(met) + 4 L-phenylalanyl-tRNA(phe) + 4 L-prolyl-tRNA(pro) + 9 L-seryl-tRNA(ser) + 3 L-threonyl-tRNA(thr) + L-tryptophanyl-tRNA(trp) + 7 L-valyl-tRNA(val) → 249 ADP + apoC1 + 333 H+ + 249 Pi + 5 tRNA(ala) + 4 tRNA(arg) + tRNA(asn) + 4 tRNA(asp) + 3 tRNA(gln) + 8 tRNA(glu) + 3 tRNA(gly) + 4 tRNA(ile) + 12 tRNA(leu) + 9 tRNA(lys) + 2 tRNA(met) + 4 tRNA(phe) + 4 tRNA(pro) + 9 tRNA(ser) + 3 tRNA(thr) + tRNA(trp) + 7 tRNA(val) in the cytosol. MAR05157, encoded by APOC1.
- 303 ATP + 5 glycyl-tRNA(gly) + 304 H2O + 7 L-alanyl-tRNA(ala) + 2 L-arginyl-tRNA(arg) + L-asparaginyl-tRNA(asn) + 4 L-aspartyl-tRNA(asp) + 8 L-glutaminyl-tRNA(gln) + 8 L-glutamyl-tRNA(glu) + L-isoleucyl-tRNA(ile) + 15 L-leucyl-tRNA(leu) + 6 L-lysyl-tRNA(lys) + 3 L-methionyl-tRNA(met) + 4 L-phenylalanyl-tRNA(phe) + 5 L-prolyl-tRNA(pro) + 9 L-seryl-tRNA(ser) + 10 L-threonyl-tRNA(thr) + L-tryptophanyl-tRNA(trp) + 5 L-tyrosyl-tRNA(tyr) + 7 L-valyl-tRNA(val) → 303 ADP + apoC2 + 400 H+ + 303 Pi + 7 tRNA(ala) + 2 tRNA(arg) + tRNA(asn) + 4 tRNA(asp) + 8 tRNA(gln) + 8 tRNA(glu) + 5 tRNA(gly) + tRNA(ile) + 15 tRNA(leu) + 6 tRNA(lys) + 3 tRNA(met) + 4 tRNA(phe) + 5 tRNA(pro) + 9 tRNA(ser) + 10 tRNA(thr) + tRNA(trp) + 5 tRNA(tyr) + 7 tRNA(val) in the cytosol. MAR05158, encoded by APOC2. Closed in the default model.
- 297 ATP + 3 glycyl-tRNA(gly) + 298 H2O + 15 L-alanyl-tRNA(ala) + 4 L-arginyl-tRNA(arg) + 7 L-aspartyl-tRNA(asp) + 6 L-glutaminyl-tRNA(gln) + 5 L-glutamyl-tRNA(glu) + L-histidyl-tRNA(his) + 11 L-leucyl-tRNA(leu) + 6 L-lysyl-tRNA(lys) + 3 L-methionyl-tRNA(met) + 4 L-phenylalanyl-tRNA(phe) + 3 L-prolyl-tRNA(pro) + 12 L-seryl-tRNA(ser) + 5 L-threonyl-tRNA(thr) + 3 L-tryptophanyl-tRNA(trp) + 2 L-tyrosyl-tRNA(tyr) + 9 L-valyl-tRNA(val) → 297 ADP + apoC3 + 394 H+ + 297 Pi + 15 tRNA(ala) + 4 tRNA(arg) + 7 tRNA(asp) + 6 tRNA(gln) + 5 tRNA(glu) + 3 tRNA(gly) + tRNA(his) + 11 tRNA(leu) + 6 tRNA(lys) + 3 tRNA(met) + 4 tRNA(phe) + 3 tRNA(pro) + 12 tRNA(ser) + 5 tRNA(thr) + 3 tRNA(trp) + 2 tRNA(tyr) + 9 tRNA(val) in the cytosol. MAR05159, encoded by APOC3. Closed in the default model.
- 8022 ATP + 262 glycyl-tRNA(gly) + 8023 H2O + 134 L-alanyl-tRNA(ala) + 134 L-arginyl-tRNA(arg) + 138 L-asparaginyl-tRNA(asn) + 176 L-aspartyl-tRNA(asp) + 48 L-cysteinyl-tRNA(cys) + 110 L-glutaminyl-tRNA(gln) + 186 L-glutamyl-tRNA(glu) + 62 L-histidyl-tRNA(his) + 104 L-isoleucyl-tRNA(ile) + 166 L-leucyl-tRNA(leu) + 154 L-lysyl-tRNA(lys) + 48 L-methionyl-tRNA(met) + 98 L-phenylalanyl-tRNA(phe) + 114 L-prolyl-tRNA(pro) + 278 L-seryl-tRNA(ser) + 182 L-threonyl-tRNA(thr) + 60 L-tryptophanyl-tRNA(trp) + 98 L-tyrosyl-tRNA(tyr) + 122 L-valyl-tRNA(val) → 8022 ADP + fibrinogen + 10622 H+ + 8022 Pi + 134 tRNA(ala) + 134 tRNA(arg) + 138 tRNA(asn) + 176 tRNA(asp) + 48 tRNA(cys) + 110 tRNA(gln) + 186 tRNA(glu) + 262 tRNA(gly) + 62 tRNA(his) + 104 tRNA(ile) + 166 tRNA(leu) + 154 tRNA(lys) + 48 tRNA(met) + 98 tRNA(phe) + 114 tRNA(pro) + 278 tRNA(ser) + 182 tRNA(thr) + 60 tRNA(trp) + 98 tRNA(tyr) + 122 tRNA(val) in the cytosol. MAR05160, encoded by FGA. Closed in the default model.
- 1218 ATP + 31 glycyl-tRNA(gly) + 1219 H2O + 30 L-alanyl-tRNA(ala) + 9 L-arginyl-tRNA(arg) + 21 L-asparaginyl-tRNA(asn) + 25 L-aspartyl-tRNA(asp) + 12 L-cysteinyl-tRNA(cys) + 17 L-glutaminyl-tRNA(gln) + 25 L-glutamyl-tRNA(glu) + 13 L-histidyl-tRNA(his) + 18 L-isoleucyl-tRNA(ile) + 31 L-leucyl-tRNA(leu) + 35 L-lysyl-tRNA(lys) + 5 L-methionyl-tRNA(met) + 8 L-phenylalanyl-tRNA(phe) + 21 L-prolyl-tRNA(pro) + 18 L-seryl-tRNA(ser) + 22 L-threonyl-tRNA(thr) + 8 L-tryptophanyl-tRNA(trp) + 21 L-tyrosyl-tRNA(tyr) + 36 L-valyl-tRNA(val) → 1218 ADP + 1618 H+ + haptoglobin + 1218 Pi + 30 tRNA(ala) + 9 tRNA(arg) + 21 tRNA(asn) + 25 tRNA(asp) + 12 tRNA(cys) + 17 tRNA(gln) + 25 tRNA(glu) + 31 tRNA(gly) + 13 tRNA(his) + 18 tRNA(ile) + 31 tRNA(leu) + 35 tRNA(lys) + 5 tRNA(met) + 8 tRNA(phe) + 21 tRNA(pro) + 18 tRNA(ser) + 22 tRNA(thr) + 8 tRNA(trp) + 21 tRNA(tyr) + 36 tRNA(val) in the cytosol. MAR05161, no gene assigned. Closed in the default model.
- 2430 ATP + 62 glycyl-tRNA(gly) + 2431 H2O + 37 L-alanyl-tRNA(ala) + 42 L-arginyl-tRNA(arg) + 40 L-asparaginyl-tRNA(asn) + 36 L-aspartyl-tRNA(asp) + 48 L-cysteinyl-tRNA(cys) + 31 L-glutaminyl-tRNA(gln) + 56 L-glutamyl-tRNA(glu) + 24 L-histidyl-tRNA(his) + 22 L-isoleucyl-tRNA(ile) + 48 L-leucyl-tRNA(leu) + 49 L-lysyl-tRNA(lys) + 11 L-methionyl-tRNA(met) + 21 L-phenylalanyl-tRNA(phe) + 69 L-prolyl-tRNA(pro) + 56 L-seryl-tRNA(ser) + 61 L-threonyl-tRNA(thr) + 19 L-tryptophanyl-tRNA(trp) + 30 L-tyrosyl-tRNA(tyr) + 48 L-valyl-tRNA(val) → 2430 ADP + 3239 H+ + 2430 Pi + plasminogen + 37 tRNA(ala) + 42 tRNA(arg) + 40 tRNA(asn) + 36 tRNA(asp) + 48 tRNA(cys) + 31 tRNA(gln) + 56 tRNA(glu) + 62 tRNA(gly) + 24 tRNA(his) + 22 tRNA(ile) + 48 tRNA(leu) + 49 tRNA(lys) + 11 tRNA(met) + 21 tRNA(phe) + 69 tRNA(pro) + 56 tRNA(ser) + 61 tRNA(thr) + 19 tRNA(trp) + 30 tRNA(tyr) + 48 tRNA(val) in the cytosol. MAR05162, encoded by PLG. Closed in the default model.
- 1866 ATP + 49 glycyl-tRNA(gly) + 1867 H2O + 42 L-alanyl-tRNA(ala) + 44 L-arginyl-tRNA(arg) + 25 L-asparaginyl-tRNA(asn) + 35 L-aspartyl-tRNA(asp) + 26 L-cysteinyl-tRNA(cys) + 26 L-glutaminyl-tRNA(gln) + 51 L-glutamyl-tRNA(glu) + 13 L-histidyl-tRNA(his) + 22 L-isoleucyl-tRNA(ile) + 51 L-leucyl-tRNA(leu) + 29 L-lysyl-tRNA(lys) + 9 L-methionyl-tRNA(met) + 21 L-phenylalanyl-tRNA(phe) + 33 L-prolyl-tRNA(pro) + 38 L-seryl-tRNA(ser) + 36 L-threonyl-tRNA(thr) + 14 L-tryptophanyl-tRNA(trp) + 21 L-tyrosyl-tRNA(tyr) + 37 L-valyl-tRNA(val) → 1866 ADP + 2475 H+ + 1866 Pi + prothrombin + 42 tRNA(ala) + 44 tRNA(arg) + 25 tRNA(asn) + 35 tRNA(asp) + 26 tRNA(cys) + 26 tRNA(gln) + 51 tRNA(glu) + 49 tRNA(gly) + 13 tRNA(his) + 22 tRNA(ile) + 51 tRNA(leu) + 29 tRNA(lys) + 9 tRNA(met) + 21 tRNA(phe) + 33 tRNA(pro) + 38 tRNA(ser) + 36 tRNA(thr) + 14 tRNA(trp) + 21 tRNA(tyr) + 37 tRNA(val) in the cytosol. MAR05163, encoded by F2. Closed in the default model.
- 2094 ATP + 52 glycyl-tRNA(gly) + 2095 H2O + 61 L-alanyl-tRNA(ala) + 27 L-arginyl-tRNA(arg) + 34 L-asparaginyl-tRNA(asn) + 45 L-aspartyl-tRNA(asp) + 40 L-cysteinyl-tRNA(cys) + 17 L-glutaminyl-tRNA(gln) + 42 L-glutamyl-tRNA(glu) + 19 L-histidyl-tRNA(his) + 15 L-isoleucyl-tRNA(ile) + 65 L-leucyl-tRNA(leu) + 58 L-lysyl-tRNA(lys) + 10 L-methionyl-tRNA(met) + 28 L-phenylalanyl-tRNA(phe) + 32 L-prolyl-tRNA(pro) + 41 L-seryl-tRNA(ser) + 30 L-threonyl-tRNA(thr) + 8 L-tryptophanyl-tRNA(trp) + 26 L-tyrosyl-tRNA(tyr) + 48 L-valyl-tRNA(val) → MAM00186c + 2094 ADP + 2790 H+ + 2094 Pi + 61 tRNA(ala) + 27 tRNA(arg) + 34 tRNA(asn) + 45 tRNA(asp) + 40 tRNA(cys) + 17 tRNA(gln) + 42 tRNA(glu) + 52 tRNA(gly) + 19 tRNA(his) + 15 tRNA(ile) + 65 tRNA(leu) + 58 tRNA(lys) + 10 tRNA(met) + 28 tRNA(phe) + 32 tRNA(pro) + 41 tRNA(ser) + 30 tRNA(thr) + 8 tRNA(trp) + 26 tRNA(tyr) + 48 tRNA(val) in the cytosol. MAR05164, encoded by TFRC.
- 951 ATP + 18 glycyl-tRNA(gly) + 952 H2O + 39 L-alanyl-tRNA(ala) + 34 L-arginyl-tRNA(arg) + L-asparaginyl-tRNA(asn) + 11 L-aspartyl-tRNA(asp) + 2 L-cysteinyl-tRNA(cys) + 32 L-glutaminyl-tRNA(gln) + 40 L-glutamyl-tRNA(glu) + 2 L-histidyl-tRNA(his) + 2 L-isoleucyl-tRNA(ile) + 41 L-leucyl-tRNA(leu) + 13 L-lysyl-tRNA(lys) + 8 L-methionyl-tRNA(met) + 4 L-phenylalanyl-tRNA(phe) + 8 L-prolyl-tRNA(pro) + 14 L-seryl-tRNA(ser) + 12 L-threonyl-tRNA(thr) + 8 L-tryptophanyl-tRNA(trp) + 4 L-tyrosyl-tRNA(tyr) + 24 L-valyl-tRNA(val) → 951 ADP + apoE + 1264 H+ + 951 Pi + 39 tRNA(ala) + 34 tRNA(arg) + tRNA(asn) + 11 tRNA(asp) + 2 tRNA(cys) + 32 tRNA(gln) + 40 tRNA(glu) + 18 tRNA(gly) + 2 tRNA(his) + 2 tRNA(ile) + 41 tRNA(leu) + 13 tRNA(lys) + 8 tRNA(met) + 4 tRNA(phe) + 8 tRNA(pro) + 14 tRNA(ser) + 12 tRNA(thr) + 8 tRNA(trp) + 4 tRNA(tyr) + 24 tRNA(val) in the cytosol. MAR05165, encoded by APOE.
- 801 ATP + 11 glycyl-tRNA(gly) + 802 H2O + 23 L-alanyl-tRNA(ala) + 17 L-arginyl-tRNA(arg) + 5 L-asparaginyl-tRNA(asn) + 16 L-aspartyl-tRNA(asp) + 19 L-glutaminyl-tRNA(gln) + 30 L-glutamyl-tRNA(glu) + 6 L-histidyl-tRNA(his) + 41 L-leucyl-tRNA(leu) + 22 L-lysyl-tRNA(lys) + 4 L-methionyl-tRNA(met) + 8 L-phenylalanyl-tRNA(phe) + 10 L-prolyl-tRNA(pro) + 16 L-seryl-tRNA(ser) + 12 L-threonyl-tRNA(thr) + 5 L-tryptophanyl-tRNA(trp) + 7 L-tyrosyl-tRNA(tyr) + 15 L-valyl-tRNA(val) → 801 ADP + apoA1 + 1061 H+ + 801 Pi + 23 tRNA(ala) + 17 tRNA(arg) + 5 tRNA(asn) + 16 tRNA(asp) + 19 tRNA(gln) + 30 tRNA(glu) + 11 tRNA(gly) + 6 tRNA(his) + 41 tRNA(leu) + 22 tRNA(lys) + 4 tRNA(met) + 8 tRNA(phe) + 10 tRNA(pro) + 16 tRNA(ser) + 12 tRNA(thr) + 5 tRNA(trp) + 7 tRNA(tyr) + 15 tRNA(val) in the cytosol. MAR05166 (EC 3.4.24.19), encoded by BMP1. Closed in the default model.
- 315 ATP + 5 glycyl-tRNA(gly) + 316 H2O + 8 L-alanyl-tRNA(ala) + 3 L-asparaginyl-tRNA(asn) + 7 L-aspartyl-tRNA(asp) + 5 L-cysteinyl-tRNA(cys) + 5 L-glutaminyl-tRNA(gln) + 10 L-glutamyl-tRNA(glu) + L-histidyl-tRNA(his) + 4 L-isoleucyl-tRNA(ile) + 6 L-leucyl-tRNA(leu) + 12 L-lysyl-tRNA(lys) + 3 L-methionyl-tRNA(met) + 9 L-phenylalanyl-tRNA(phe) + 3 L-prolyl-tRNA(pro) + 7 L-seryl-tRNA(ser) + 4 L-threonyl-tRNA(thr) + L-tryptophanyl-tRNA(trp) + L-tyrosyl-tRNA(tyr) + 11 L-valyl-tRNA(val) → 315 ADP + 415 H+ + 315 Pi + thioredoxin + 8 tRNA(ala) + 3 tRNA(asn) + 7 tRNA(asp) + 5 tRNA(cys) + 5 tRNA(gln) + 10 tRNA(glu) + 5 tRNA(gly) + tRNA(his) + 4 tRNA(ile) + 6 tRNA(leu) + 12 tRNA(lys) + 3 tRNA(met) + 9 tRNA(phe) + 3 tRNA(pro) + 7 tRNA(ser) + 4 tRNA(thr) + tRNA(trp) + tRNA(tyr) + 11 tRNA(val) in the cytosol. MAR05167, no gene assigned. PMID 14702039, 15164053, 16097034, 1874447, 1998498, 2176490, 2785919, 3170595. Closed in the default model.
- 498 ATP + 10 glycyl-tRNA(gly) + 499 H2O + 11 L-alanyl-tRNA(ala) + 9 L-arginyl-tRNA(arg) + 4 L-asparaginyl-tRNA(asn) + 12 L-aspartyl-tRNA(asp) + 3 L-cysteinyl-tRNA(cys) + 10 L-glutaminyl-tRNA(gln) + 6 L-glutamyl-tRNA(glu) + 3 L-histidyl-tRNA(his) + 9 L-isoleucyl-tRNA(ile) + 15 L-leucyl-tRNA(leu) + 11 L-lysyl-tRNA(lys) + 4 L-methionyl-tRNA(met) + 6 L-phenylalanyl-tRNA(phe) + 12 L-prolyl-tRNA(pro) + 8 L-seryl-tRNA(ser) + 12 L-threonyl-tRNA(thr) + 2 L-tryptophanyl-tRNA(trp) + 2 L-tyrosyl-tRNA(tyr) + 17 L-valyl-tRNA(val) → 498 ADP + 666 H+ + mitothioredoxin + 498 Pi + 11 tRNA(ala) + 9 tRNA(arg) + 4 tRNA(asn) + 12 tRNA(asp) + 3 tRNA(cys) + 10 tRNA(gln) + 6 tRNA(glu) + 10 tRNA(gly) + 3 tRNA(his) + 9 tRNA(ile) + 15 tRNA(leu) + 11 tRNA(lys) + 4 tRNA(met) + 6 tRNA(phe) + 12 tRNA(pro) + 8 tRNA(ser) + 12 tRNA(thr) + 2 tRNA(trp) + 2 tRNA(tyr) + 17 tRNA(val) in the cytosol. MAR05168, no gene assigned. PMID 10591208, 12032145, 12080052, 15461802, 15489334, 16195549. Closed in the default model.
- 855 ATP + 21 glycyl-tRNA(gly) + 856 H2O + 21 L-alanyl-tRNA(ala) + 20 L-arginyl-tRNA(arg) + 11 L-asparaginyl-tRNA(asn) + 10 L-aspartyl-tRNA(asp) + 5 L-cysteinyl-tRNA(cys) + 17 L-glutaminyl-tRNA(gln) + 22 L-glutamyl-tRNA(glu) + 6 L-histidyl-tRNA(his) + 10 L-isoleucyl-tRNA(ile) + 31 L-leucyl-tRNA(leu) + 19 L-lysyl-tRNA(lys) + 12 L-methionyl-tRNA(met) + 6 L-phenylalanyl-tRNA(phe) + 12 L-prolyl-tRNA(pro) + 20 L-seryl-tRNA(ser) + 12 L-threonyl-tRNA(thr) + 5 L-tryptophanyl-tRNA(trp) + 4 L-tyrosyl-tRNA(tyr) + 21 L-valyl-tRNA(val) → 855 ADP + 1147 H+ + 855 Pi + STAR + 21 tRNA(ala) + 20 tRNA(arg) + 11 tRNA(asn) + 10 tRNA(asp) + 5 tRNA(cys) + 17 tRNA(gln) + 22 tRNA(glu) + 21 tRNA(gly) + 6 tRNA(his) + 10 tRNA(ile) + 31 tRNA(leu) + 19 tRNA(lys) + 12 tRNA(met) + 6 tRNA(phe) + 12 tRNA(pro) + 20 tRNA(ser) + 12 tRNA(thr) + 5 tRNA(trp) + 4 tRNA(tyr) + 21 tRNA(val) in the cytosol. MAR05169, no gene assigned. Closed in the default model.
- 579 ATP + 13 glycyl-tRNA(gly) + 580 H2O + 10 L-alanyl-tRNA(ala) + 4 L-arginyl-tRNA(arg) + 3 L-asparaginyl-tRNA(asn) + 9 L-aspartyl-tRNA(asp) + 8 L-cysteinyl-tRNA(cys) + 4 L-glutaminyl-tRNA(gln) + 11 L-glutamyl-tRNA(glu) + 3 L-histidyl-tRNA(his) + 12 L-isoleucyl-tRNA(ile) + 28 L-leucyl-tRNA(leu) + 11 L-lysyl-tRNA(lys) + 4 L-methionyl-tRNA(met) + 5 L-phenylalanyl-tRNA(phe) + 19 L-prolyl-tRNA(pro) + 20 L-seryl-tRNA(ser) + 10 L-threonyl-tRNA(thr) + 3 L-tryptophanyl-tRNA(trp) + 4 L-tyrosyl-tRNA(tyr) + 12 L-valyl-tRNA(val) → 579 ADP + GM2A + 767 H+ + 579 Pi + 10 tRNA(ala) + 4 tRNA(arg) + 3 tRNA(asn) + 9 tRNA(asp) + 8 tRNA(cys) + 4 tRNA(gln) + 11 tRNA(glu) + 13 tRNA(gly) + 3 tRNA(his) + 12 tRNA(ile) + 28 tRNA(leu) + 11 tRNA(lys) + 4 tRNA(met) + 5 tRNA(phe) + 19 tRNA(pro) + 20 tRNA(ser) + 10 tRNA(thr) + 3 tRNA(trp) + 4 tRNA(tyr) + 12 tRNA(val) in the cytosol. MAR05170, no gene assigned. Closed in the default model.
- 975 ATP + 28 glycyl-tRNA(gly) + 976 H2O + 38 L-alanyl-tRNA(ala) + 23 L-arginyl-tRNA(arg) + 5 L-asparaginyl-tRNA(asn) + 14 L-aspartyl-tRNA(asp) + 6 L-cysteinyl-tRNA(cys) + 7 L-glutaminyl-tRNA(gln) + 15 L-glutamyl-tRNA(glu) + 10 L-histidyl-tRNA(his) + 6 L-isoleucyl-tRNA(ile) + 37 L-leucyl-tRNA(leu) + 14 L-lysyl-tRNA(lys) + 14 L-methionyl-tRNA(met) + 10 L-phenylalanyl-tRNA(phe) + 26 L-prolyl-tRNA(pro) + 25 L-seryl-tRNA(ser) + 10 L-threonyl-tRNA(thr) + 3 L-tryptophanyl-tRNA(trp) + 14 L-tyrosyl-tRNA(tyr) + 20 L-valyl-tRNA(val) → 975 ADP + apocytochrome-C + 1308 H+ + 975 Pi + 38 tRNA(ala) + 23 tRNA(arg) + 5 tRNA(asn) + 14 tRNA(asp) + 6 tRNA(cys) + 7 tRNA(gln) + 15 tRNA(glu) + 28 tRNA(gly) + 10 tRNA(his) + 6 tRNA(ile) + 37 tRNA(leu) + 14 tRNA(lys) + 14 tRNA(met) + 10 tRNA(phe) + 26 tRNA(pro) + 25 tRNA(ser) + 10 tRNA(thr) + 3 tRNA(trp) + 14 tRNA(tyr) + 20 tRNA(val) in the cytosol. MAR05171, no gene assigned. Closed in the default model.
- 1050 ATP + 18 glycyl-tRNA(gly) + 1051 H2O + 22 L-alanyl-tRNA(ala) + 12 L-arginyl-tRNA(arg) + 12 L-asparaginyl-tRNA(asn) + 26 L-aspartyl-tRNA(asp) + 6 L-cysteinyl-tRNA(cys) + 14 L-glutaminyl-tRNA(gln) + 15 L-glutamyl-tRNA(glu) + 9 L-histidyl-tRNA(his) + 12 L-isoleucyl-tRNA(ile) + 39 L-leucyl-tRNA(leu) + 18 L-lysyl-tRNA(lys) + 8 L-methionyl-tRNA(met) + 20 L-phenylalanyl-tRNA(phe) + 15 L-prolyl-tRNA(pro) + 31 L-seryl-tRNA(ser) + 25 L-threonyl-tRNA(thr) + 7 L-tryptophanyl-tRNA(trp) + 13 L-tyrosyl-tRNA(tyr) + 28 L-valyl-tRNA(val) → 1050 ADP + glycogenin + 1389 H+ + 1050 Pi + 22 tRNA(ala) + 12 tRNA(arg) + 12 tRNA(asn) + 26 tRNA(asp) + 6 tRNA(cys) + 14 tRNA(gln) + 15 tRNA(glu) + 18 tRNA(gly) + 9 tRNA(his) + 12 tRNA(ile) + 39 tRNA(leu) + 18 tRNA(lys) + 8 tRNA(met) + 20 tRNA(phe) + 15 tRNA(pro) + 31 tRNA(ser) + 25 tRNA(thr) + 7 tRNA(trp) + 13 tRNA(tyr) + 28 tRNA(val) in the cytosol. MAR05172, no gene assigned. PMID 10395894, 10721716, 15489334, 8602861, 8661012. Closed in the default model.
- 1425 ATP + 32 glycyl-tRNA(gly) + 1426 H2O + 34 L-alanyl-tRNA(ala) + 22 L-arginyl-tRNA(arg) + 20 L-asparaginyl-tRNA(asn) + 22 L-aspartyl-tRNA(asp) + 10 L-cysteinyl-tRNA(cys) + 13 L-glutaminyl-tRNA(gln) + 31 L-glutamyl-tRNA(glu) + 16 L-histidyl-tRNA(his) + 25 L-isoleucyl-tRNA(ile) + 38 L-leucyl-tRNA(leu) + 35 L-lysyl-tRNA(lys) + 7 L-methionyl-tRNA(met) + 21 L-phenylalanyl-tRNA(phe) + 20 L-prolyl-tRNA(pro) + 43 L-seryl-tRNA(ser) + 25 L-threonyl-tRNA(thr) + 9 L-tryptophanyl-tRNA(trp) + 17 L-tyrosyl-tRNA(tyr) + 35 L-valyl-tRNA(val) → 1425 ADP + 1904 H+ + LPL + 1425 Pi + 34 tRNA(ala) + 22 tRNA(arg) + 20 tRNA(asn) + 22 tRNA(asp) + 10 tRNA(cys) + 13 tRNA(gln) + 31 tRNA(glu) + 32 tRNA(gly) + 16 tRNA(his) + 25 tRNA(ile) + 38 tRNA(leu) + 35 tRNA(lys) + 7 tRNA(met) + 21 tRNA(phe) + 20 tRNA(pro) + 43 tRNA(ser) + 25 tRNA(thr) + 9 tRNA(trp) + 17 tRNA(tyr) + 35 tRNA(val) in the cytosol. MAR05174, no gene assigned. Closed in the default model.
- 0.6 alanine + 0.377 arginine + 0.2881 asparagine + 0.359 aspartate + 0.145 cysteine + 0.386 glutamate + 0.322 glutamine + 0.538 glycine + 0.143 histidine + 0.324 isoleucine + 0.564 leucine + 0.57 lysine + 0.138 methionine + 0.219 phenylalanine + 0.313 proline + 0.43 serine + 0.386 threonine + 0.044 tryptophan + 0.182 tyrosine + 0.416 valine → [protein] in the cytosol. PROTEIN_BS, no gene assigned.